A KEGG organism pathway
Organism: Mycobacterium tuberculosis F11 (Prokaryotes > Bacteria > Actinomycetota > Mycobacterium)
Genes are placed on KEGG's reference pathway by orthology. The organism may not use every step.

## Reactions
* Tetraacylated phosphatidyl-myo-inositol dimannoside => Tetraacylated phosphatidyl-myo-inositol trimannoside. GDP-D-mannose + Tetraacylated phosphatidyl-myo-inositol dimannoside <=> GDP + Tetraacylated phosphatidyl-myo-inositol trimannoside (R11995, EC 2.4.1.-). Catalysed by alpha-1,6-mannosyltransferase: TBFG_11776.
* beta-D-Mannosylphosphodecaprenol + Triacylated phosphatidyl-myo-inositol tetramannoside => Triacylated phosphatidyl-myo-inositol pentamannoside. beta-D-Mannosylphosphodecaprenol + Triacylated phosphatidyl-myo-inositol tetramannoside <=> Decaprenol phosphate + Triacylated phosphatidyl-myo-inositol pentamannoside (R11997, EC 2.4.1.-). Catalysed by alpha-1,2-mannosyltransferase: TBFG_11183.
* beta-D-Mannosylphosphodecaprenol + Tetraacylated phosphatidyl-myo-inositol tetramannoside => Tetraacylated phosphatidyl-myo-inositol pentamannoside. beta-D-Mannosylphosphodecaprenol + Tetraacylated phosphatidyl-myo-inositol tetramannoside <=> Decaprenol phosphate + Tetraacylated phosphatidyl-myo-inositol pentamannoside (R11998, EC 2.4.1.-). Catalysed by alpha-1,2-mannosyltransferase: TBFG_11183.
* GDP-D-mannose + 1-Phosphatidyl-D-myo-inositol => Phosphatidyl-myo-inositol monomannoside. GDP-D-mannose + 1-Phosphatidyl-D-myo-inositol <=> GDP + Phosphatidyl-myo-inositol monomannoside (R12038, EC 2.4.1.345). Catalysed by phosphatidyl-myo-inositol alpha-mannosyltransferase: TBFG_12629.
* Phosphatidyl-myo-inositol monomannoside => Triacylated phosphatidyl-myo-inositol monomannoside. Acyl-CoA + Phosphatidyl-myo-inositol monomannoside <=> CoA + Triacylated phosphatidyl-myo-inositol monomannoside (R12039, EC 2.3.1.265). Catalysed by phosphatidylinositol dimannoside acyltransferase: TBFG_12630.
* Triacylated phosphatidyl-myo-inositol monomannoside => Triacylated phosphatidyl-myo-inositol dimannoside. GDP-D-mannose + Triacylated phosphatidyl-myo-inositol monomannoside <=> GDP + Triacylated phosphatidyl-myo-inositol dimannoside (R12041, EC 2.4.1.346). Catalysed by phosphatidyl-myo-inositol dimannoside synthase: TBFG_12216.
* Triacylated phosphatidyl-myo-inositol dimannoside => Triacylated phosphatidyl-myo-inositol trimannoside. GDP-D-mannose + Triacylated phosphatidyl-myo-inositol dimannoside <=> GDP + Triacylated phosphatidyl-myo-inositol trimannoside (R11994, EC 2.4.1.-). Catalysed by alpha-1,6-mannosyltransferase: TBFG_11776.
* Phosphatidyl-myo-inositol monomannoside => Phosphatidyl-myo-inositol dimannoside. GDP-D-mannose + Phosphatidyl-myo-inositol monomannoside <=> GDP + Phosphatidyl-myo-inositol dimannoside (R12040, EC 2.4.1.346). Catalysed by phosphatidyl-myo-inositol dimannoside synthase: TBFG_12216.
* Phosphatidyl-myo-inositol dimannoside => Triacylated phosphatidyl-myo-inositol dimannoside. Acyl-CoA + Phosphatidyl-myo-inositol dimannoside <=> CoA + Triacylated phosphatidyl-myo-inositol dimannoside (R12042, EC 2.3.1.265). Catalysed by phosphatidylinositol dimannoside acyltransferase: TBFG_12630.

## Other genes on the map
* TBFG_11651: conserved transmembrane protein [K14340; EC 2.4.1.-]
* TBFG_12202: conserved integral membrane protein [K14337; EC 2.4.1.-]
* TBFG_11487: conserved integral membrane protein [K14339; EC 2.4.1.-]
* TBFG_12209: conserved integral membrane protein [K13671; EC 2.4.1.-]
* TBFG_13827: integral membrane indolylacetylinositol arabinosyltransferase embC [K11387; EC 2.4.2.-]
* TBFG_13839: conserved transmembrane protein [K13687; EC 2.4.2.-]
* TBFG_12688: conserved integral membrane protein [K16647; EC 2.4.2.47]
* TBFG_10238: conserved transmembrane protein [K16648; EC 2.4.2.-]
* TBFG_10552: conserved integral membrane protein [K23176]

The pathway described above: Lipoarabinomannan (LAM) biosynthesis - Mycobacterium tuberculosis F11
KEGG pathway mtf00571
Class: Metabolism > Glycan biosynthesis and metabolism

Lipoarabinomannan (LAM), as well as structurally related lipomannan (LM) and phosphatidylinositol mannosides (PIMs), are major glycolipids found on the mycobacterial cell wall. LAM is synthesized from phosphatidylinositol (PI) and in a biochemical pathway of PI => PIMs => LM =>LAM. Structually, LAM and LM are an extension of PIMs containing an alpha1,6-linked mannan core with alpha1,2-monomannose side chains. The mannan core of LAM is in turn arabinosylated by a linear alpha1,5-linked Araf backbone, punctutated by alpha1,3-linked branching. LAM can be substituted by several capping motifs, which determine the ability of LAM to modulate the immune response through the interaction with different receptors containing C-type lectins (map04625). It has been shown that the immunomodulatory properties of LAM and related glycolipids contribute to the survival of Mycobacteriaum tuberculosis, the causative agent of tuberculosis (map05152).
